A KEGG organism pathway
Organism: Bacillus thuringiensis serovar kurstaki HD-1 (Prokaryotes > Bacteria > Bacilli > Bacillus)
Projected from a reference pathway through KEGG orthologs, so not all of it need apply to this organism.

Reaction sequence 1:
1. Pyruvate + Thiamin diphosphate => 2-(alpha-Hydroxyethyl)thiamine diphosphate. Pyruvate + Thiamin diphosphate <=> 2-(alpha-Hydroxyethyl)thiamine diphosphate + CO2 (R00014, EC 1.2.4.1). Catalysed by pyruvate dehydrogenase E1 component subunit alpha: BTK_20960; pyruvate dehydrogenase E1 component subunit beta: BTK_20955.
2. 2-(alpha-Hydroxyethyl)thiamine diphosphate + Enzyme N6-(lipoyl)lysine <=> [Dihydrolipoyllysine-residue acetyltransferase] S-acetyldihydrolipoyllysine + Thiamin diphosphate (R03270, EC 1.2.4.1). Catalysed by pyruvate dehydrogenase E1 component subunit alpha: BTK_20960; pyruvate dehydrogenase E1 component subunit beta: BTK_20955.
3. [Dihydrolipoyllysine-residue acetyltransferase] S-acetyldihydrolipoyllysine => Acetyl-CoA + Enzyme N6-(dihydrolipoyl)lysine. Acetyl-CoA + Enzyme N6-(dihydrolipoyl)lysine <=> CoA + [Dihydrolipoyllysine-residue acetyltransferase] S-acetyldihydrolipoyllysine (R02569, EC 2.3.1.12). Catalysed by pyruvate dehydrogenase E2 component (dihydrolipoyllysine-residue acetyltransferase): BTK_15940, BTK_20950.
Alternative to steps 1-3: Pyruvate => Acetyl-CoA. Pyruvate + CoA + NAD+ <=> Acetyl-CoA + CO2 + NADH + H+ (R00209, EC 1.2.1.104). Catalysed by pyruvate dehydrogenase E1 component subunit alpha: BTK_20960; pyruvate dehydrogenase E1 component subunit beta: BTK_20955; dihydrolipoyl dehydrogenase: acoL (BTK_15945), BTK_21985, BTK_20945; pyruvate dehydrogenase E2 component (dihydrolipoyllysine-residue acetyltransferase): BTK_15940, BTK_20950.
4. Enzyme N6-(dihydrolipoyl)lysine <=> Enzyme N6-(lipoyl)lysine. Enzyme N6-(dihydrolipoyl)lysine + NAD+ <=> Enzyme N6-(lipoyl)lysine + NADH + H+ (R07618, EC 1.8.1.4). Catalysed by dihydrolipoyl dehydrogenase: acoL, BTK_21985, BTK_20945.

Reaction sequence 2:
1. Glycine + Lipoylprotein <=> [Protein]-S8-aminomethyldihydrolipoyllysine + CO2 (R03425, EC 1.4.4.2). Catalysed by glycine cleavage system P protein (glycine dehydrogenase) subunit 1: BTK_22320; glycine cleavage system P protein (glycine dehydrogenase) subunit 2: BTK_22315.
2. [Protein]-S8-aminomethyldihydrolipoyllysine + Tetrahydrofolate <=> Dihydrolipoylprotein + 5,10-Methylenetetrahydrofolate + Ammonia (R04125, EC 2.1.2.10). Catalysed by glycine cleavage system T protein (aminomethyltransferase): gcvT (BTK_22325).
3. Dihydrolipoylprotein <=> Lipoylprotein. Dihydrolipoylprotein + NAD+ <=> Lipoylprotein + NADH + H+ (R03815, EC 1.8.1.4). Catalysed by dihydrolipoyl dehydrogenase: acoL, BTK_21985, BTK_20945.
4. From the substrate of step 2: Glycine + Tetrahydrofolate => Ammonia + 5,10-Methylenetetrahydrofolate. Glycine + Tetrahydrofolate + NAD+ <=> 5,10-Methylenetetrahydrofolate + Ammonia + CO2 + NADH + H+ (R01221, EC 1.4.1.27). Catalysed by glycine cleavage system P protein (glycine dehydrogenase) subunit 1: BTK_22320; glycine cleavage system P protein (glycine dehydrogenase) subunit 2: BTK_22315; dihydrolipoyl dehydrogenase: acoL, BTK_21985, BTK_20945; glycine cleavage system T protein (aminomethyltransferase): gcvT; glycine cleavage system H protein: BTK_26480.

Reaction sequence 3:
1. Octanoyl-[acp] => [Glycine cleavage system H]-N6-octanoyl-L-lysine. Octanoyl-[acp] + Glycine cleavage system H <=> [Glycine cleavage system H]-N6-octanoyl-L-lysine + Acyl-carrier protein (R12428, EC 2.3.1.181). Catalysed by lipoyl(octanoyl) transferase: BTK_22235.
2. [Glycine cleavage system H]-N6-octanoyl-L-lysine => Dihydrolipoylprotein. [Glycine cleavage system H]-N6-octanoyl-L-lysine + [Fe-S] cluster scaffold protein carrying a [4Fe-4S]2+ cluster + 2 S-Adenosyl-L-methionine + 2 Reduced [2Fe-2S] ferredoxin + 8 H+ <=> Dihydrolipoylprotein + [Fe-S] cluster scaffold protein + 2 Hydrogen sulfide + 4 Fe2+ + 2 L-Methionine + 2 5'-Deoxyadenosine + 2 Oxidized [2Fe-2S] ferredoxin (R12424, EC 2.8.1.8). Catalysed by lipoyl synthase: BTK_26390.
3. Dihydrolipoylprotein => Enzyme N6-(dihydrolipoyl)lysine. Dihydrolipoylprotein + Lipoyl-carrier protein E2 <=> Glycine cleavage system H + Enzyme N6-(dihydrolipoyl)lysine (R12432, EC 2.3.1.204). Catalysed by lipoyl-[GcvH]:protein N-lipoyltransferase: BTK_28580.

Further reactions:
[Lipoyl-carrier protein E2]-N6-octanoyl-L-lysine => Enzyme N6-(dihydrolipoyl)lysine. [Lipoyl-carrier protein E2]-N6-octanoyl-L-lysine + [Fe-S] cluster scaffold protein carrying a [4Fe-4S]2+ cluster + 2 S-Adenosyl-L-methionine + 2 Reduced [2Fe-2S] ferredoxin + 8 H+ <=> Enzyme N6-(dihydrolipoyl)lysine + [Fe-S] cluster scaffold protein + 2 Hydrogen sulfide + 4 Fe2+ + 2 L-Methionine + 2 5'-Deoxyadenosine + 2 Oxidized [2Fe-2S] ferredoxin (R12423, EC 2.8.1.8). Catalysed by lipoyl synthase: BTK_26390.
Links Enzyme N6-(dihydrolipoyl)lysine + 2-Methylpropanoyl-CoA and [Dihydrolipoyllysine-residue (2-methylpropanoyl)transferase] S-(2-methylpropanoyl)dihydrolipoyllysine. 2-Methylpropanoyl-CoA + Enzyme N6-(dihydrolipoyl)lysine <=> CoA + [Dihydrolipoyllysine-residue (2-methylpropanoyl)transferase] S-(2-methylpropanoyl)dihydrolipoyllysine (R02662, EC 2.3.1.168). Catalysed by 2-oxoisovalerate dehydrogenase E2 component (dihydrolipoyl transacylase): BTK_21970.
Links Enzyme N6-(dihydrolipoyl)lysine + (S)-2-Methylbutanoyl-CoA and [Dihydrolipoyllysine-residue (2-methylpropanoyl)transferase] S-(2-methylbutanoyl)dihydrolipoyllysine. (S)-2-Methylbutanoyl-CoA + Enzyme N6-(dihydrolipoyl)lysine <=> CoA + [Dihydrolipoyllysine-residue (2-methylpropanoyl)transferase] S-(2-methylbutanoyl)dihydrolipoyllysine (R03174, EC 2.3.1.168). Catalysed by 2-oxoisovalerate dehydrogenase E2 component (dihydrolipoyl transacylase): BTK_21970.
Links Enzyme N6-(dihydrolipoyl)lysine + 3-Methylbutanoyl-CoA and [Dihydrolipoyllysine-residue (2-methylpropanoyl)transferase] S-(3-methylbutanoyl)dihydrolipoyllysine. 3-Methylbutanoyl-CoA + Enzyme N6-(dihydrolipoyl)lysine <=> CoA + [Dihydrolipoyllysine-residue (2-methylpropanoyl)transferase] S-(3-methylbutanoyl)dihydrolipoyllysine (R04097, EC 2.3.1.168). Catalysed by 2-oxoisovalerate dehydrogenase E2 component (dihydrolipoyl transacylase): BTK_21970.
2-Oxoglutarate + Thiamin diphosphate => 3-Carboxy-1-hydroxypropyl-ThPP. 2-Oxoglutarate + Thiamin diphosphate <=> 3-Carboxy-1-hydroxypropyl-ThPP + CO2 (R00621, EC 1.2.4.2). Catalysed by 2-oxoglutarate dehydrogenase E1 component: sucA (BTK_07600).
3-Carboxy-1-hydroxypropyl-ThPP + Enzyme N6-(lipoyl)lysine <=> [Dihydrolipoyllysine-residue succinyltransferase] S-succinyldihydrolipoyllysine + Thiamin diphosphate (R03316, EC 1.2.4.2). Catalysed by 2-oxoglutarate dehydrogenase E1 component: sucA.
Links Thiamin diphosphate + 3-Methyl-2-oxobutanoic acid and 2-Methyl-1-hydroxypropyl-ThPP. 3-Methyl-2-oxobutanoic acid + Thiamin diphosphate <=> 2-Methyl-1-hydroxypropyl-ThPP + CO2 (R07599, EC 1.2.4.4). Catalysed by 2-oxoisovalerate dehydrogenase E1 component subunit alpha: BTK_21980; 2-oxoisovalerate dehydrogenase E1 component subunit beta: BTK_21975.
Links 2-Methyl-1-hydroxypropyl-ThPP + Enzyme N6-(lipoyl)lysine and Thiamin diphosphate + [Dihydrolipoyllysine-residue (2-methylpropanoyl)transferase] S-(2-methylpropanoyl)dihydrolipoyllysine. 2-Methyl-1-hydroxypropyl-ThPP + Enzyme N6-(lipoyl)lysine <=> [Dihydrolipoyllysine-residue (2-methylpropanoyl)transferase] S-(2-methylpropanoyl)dihydrolipoyllysine + Thiamin diphosphate (R07600, EC 1.2.4.4). Catalysed by 2-oxoisovalerate dehydrogenase E1 component subunit alpha: BTK_21980; 2-oxoisovalerate dehydrogenase E1 component subunit beta: BTK_21975.
Links Thiamin diphosphate + 4-Methyl-2-oxopentanoate and 3-Methyl-1-hydroxybutyl-ThPP. 4-Methyl-2-oxopentanoate + Thiamin diphosphate <=> 3-Methyl-1-hydroxybutyl-ThPP + CO2 (R07601, EC 1.2.4.4). Catalysed by 2-oxoisovalerate dehydrogenase E1 component subunit alpha: BTK_21980; 2-oxoisovalerate dehydrogenase E1 component subunit beta: BTK_21975.
Links 3-Methyl-1-hydroxybutyl-ThPP + Enzyme N6-(lipoyl)lysine and Thiamin diphosphate + [Dihydrolipoyllysine-residue (2-methylpropanoyl)transferase] S-(3-methylbutanoyl)dihydrolipoyllysine. 3-Methyl-1-hydroxybutyl-ThPP + Enzyme N6-(lipoyl)lysine <=> [Dihydrolipoyllysine-residue (2-methylpropanoyl)transferase] S-(3-methylbutanoyl)dihydrolipoyllysine + Thiamin diphosphate (R07602, EC 1.2.4.4). Catalysed by 2-oxoisovalerate dehydrogenase E1 component subunit alpha: BTK_21980; 2-oxoisovalerate dehydrogenase E1 component subunit beta: BTK_21975.
Links Thiamin diphosphate + (S)-3-Methyl-2-oxopentanoic acid and 2-Methyl-1-hydroxybutyl-ThPP. (S)-3-Methyl-2-oxopentanoic acid + Thiamin diphosphate <=> 2-Methyl-1-hydroxybutyl-ThPP + CO2 (R07603, EC 1.2.4.4). Catalysed by 2-oxoisovalerate dehydrogenase E1 component subunit alpha: BTK_21980; 2-oxoisovalerate dehydrogenase E1 component subunit beta: BTK_21975.
Links 2-Methyl-1-hydroxybutyl-ThPP + Enzyme N6-(lipoyl)lysine and Thiamin diphosphate + [Dihydrolipoyllysine-residue (2-methylpropanoyl)transferase] S-(2-methylbutanoyl)dihydrolipoyllysine. 2-Methyl-1-hydroxybutyl-ThPP + Enzyme N6-(lipoyl)lysine <=> [Dihydrolipoyllysine-residue (2-methylpropanoyl)transferase] S-(2-methylbutanoyl)dihydrolipoyllysine + Thiamin diphosphate (R07604, EC 1.2.4.4). Catalysed by 2-oxoisovalerate dehydrogenase E1 component subunit alpha: BTK_21980; 2-oxoisovalerate dehydrogenase E1 component subunit beta: BTK_21975.
[Dihydrolipoyllysine-residue succinyltransferase] S-glutaryldihydrolipoyllysine => Enzyme N6-(dihydrolipoyl)lysine + Glutaryl-CoA. Glutaryl-CoA + Enzyme N6-(dihydrolipoyl)lysine <=> CoA + [Dihydrolipoyllysine-residue succinyltransferase] S-glutaryldihydrolipoyllysine (R02571, EC 2.3.1.61). Catalysed by 2-oxoglutarate dehydrogenase E2 component (dihydrolipoamide succinyltransferase): BTK_07595.
[Dihydrolipoyllysine-residue succinyltransferase] S-succinyldihydrolipoyllysine => Succinyl-CoA + Enzyme N6-(dihydrolipoyl)lysine. Succinyl-CoA + Enzyme N6-(dihydrolipoyl)lysine <=> CoA + [Dihydrolipoyllysine-residue succinyltransferase] S-succinyldihydrolipoyllysine (R02570, EC 2.3.1.61). Catalysed by 2-oxoglutarate dehydrogenase E2 component (dihydrolipoamide succinyltransferase): BTK_07595.
(R)-Lipoate => Lipoyl-AMP. ATP + (R)-Lipoate <=> Diphosphate + Lipoyl-AMP (R07770, EC 6.3.1.20). Catalysed by lipoate---protein ligase: BTK_06265.
Octanoic acid => [Lipoyl-carrier protein E2]-N6-octanoyl-L-lysine. ATP + Octanoic acid + Lipoyl-carrier protein E2 <=> [Lipoyl-carrier protein E2]-N6-octanoyl-L-lysine + AMP + Diphosphate (R12429, EC 6.3.1.20). Catalysed by lipoate---protein ligase: BTK_06265.
(R)-Lipoate => Lipoylprotein. ATP + (R)-Lipoate + Glycine cleavage system H <=> Lipoylprotein + AMP + Diphosphate (R12433, EC 6.3.1.20). Catalysed by lipoate---protein ligase: BTK_06265.
Dihydrolipoate => Dihydrolipoyl-AMP. ATP + Dihydrolipoate <=> Dihydrolipoyl-AMP + Diphosphate (R12434). Catalysed by lipoate---protein ligase: BTK_06265.
(R)-Lipoate => Enzyme N6-(lipoyl)lysine. ATP + (R)-Lipoate + Lipoyl-carrier protein E2 <=> Enzyme N6-(lipoyl)lysine + AMP + Diphosphate (R12449, EC 6.3.1.20). Catalysed by lipoate---protein ligase: BTK_06265.

Name of this pathway: Lipoic acid metabolism - Bacillus thuringiensis serovar kurstaki HD-1
KEGG pathway bthi00785
Class: Metabolism > Metabolism of cofactors and vitamins

Modules complete in this genome:
Glycine cleavage system (M00621)
Pyruvate oxidation, pyruvate => acetyl-CoA (M00307)
Lipoic acid biosynthesis, animals and bacteria, octanoyl-ACP => dihydrolipoyl-H => dihydrolipoyl-E2 (M00883)
